Gut microbiome atlas model msp_0950c: Reactions with no subsystem (part 2 of 2)
Organism: Sanguibacteroides justesenii == Gabonibacter massiliensis (metagenomic species pangenome msp_0950c)
252 reactions.

- 2 H+ + phosphatidylserine dihexadec-9-enoyl <-> CO2 + phosphatidylethanolamine dihexadec-9enoyl in the cytosol. Phosphatidylserine decarboxylase (n-C16:1) (EC 4.1.1.65), no gene assigned.
- 2 S-Adenosyl-L-methionine + phosphatidylethanolamine dihexadec-9enoyl -> 2 S-Adenosyl-homocysteine + 3 H+ + cyclopropane phosphatidylethanolamine dihexadec-9,10-cyclo-anoyl in the cytosol. cyclopropane fatty acid synthase (Phosphatidylethanolamine, n-C16:0) (EC 2.1.1.79), no gene assigned.
- L-Serine + CDP-1,2-dioctadecanoylglycerol -> CMP + H+ + phosphatidylserine dioctadecanoyl in the cytosol. Phosphatidylserine syntase (n-C18:0) (EC 2.7.8.8), no gene assigned.
- 2 H+ + phosphatidylserine dioctadecanoyl <-> CO2 + phosphatidylethanolamine dioctadecanoyl in the cytosol. Phosphatidylserine decarboxylase (n-C18:0) (EC 4.1.1.65), no gene assigned.
- L-Serine + CDP-1,2-dioctadec-11-enoylglycerol -> CMP + H+ + phosphatidylserine dioctadec-11-enoyl in the cytosol. Phosphatidylserine syntase (n-C18:1) (EC 2.7.8.8), no gene assigned.
- 2 H+ + phosphatidylserine dioctadec-11-enoyl <-> CO2 + phosphatidylethanolamine dioctadec-11-enoyl in the cytosol. Phosphatidylserine decarboxylase (n-C18:1) (EC 4.1.1.65), no gene assigned.
- 2 S-Adenosyl-L-methionine + phosphatidylethanolamine dioctadec-11-enoyl -> 2 S-Adenosyl-homocysteine + 3 H+ + cyclopropane phosphatidylethanolamine dioctadec-11,12-cyclo-anoyl in the cytosol. cyclopropane fatty acid synthase (Phosphatidylethanolamine, n-C18:0) (EC 2.1.1.79), no gene assigned.
- L-Serine + CDP-diacylglycerol -> CMP + phosphatidylserine (Ecoli) in the cytosol. Phosphatidylserine syntase (Ecoli) (EC 2.7.8.8), no gene assigned.
- H+ + phosphatidylserine (Ecoli) -> CO2 + Phosphatidylethanolamine (Ecoli) in the cytosol. Phosphatidylserine decarboxylase (Ecoli) (EC 4.1.1.65), no gene assigned.
- L-Serine + CDP-1,2-diisoheptadecanoylglycerol -> CMP + H+ + Diisoheptadecanoylphosphatidylserine in the cytosol. isoheptadecanoyl-CDPdiacylglycerol-serine O-phosphatidyltransferase (EC 2.7.8.8), no gene assigned.
- L-Serine + CDP-1,2-dianteisoheptadecanoylglycerol -> CMP + H+ + Dianteisoheptadecanoylphosphatidylserine in the cytosol. anteisoheptadecanoyl-CDPdiacylglycerol-serine O-phosphatidyltransferase (EC 2.7.8.8), no gene assigned.
- L-Serine + CDP-1,2-diisotetradecanoylglycerol -> CMP + H+ + Diisotetradecanoylphosphatidylserine in the cytosol. isotetradecanoyl-CDPdiacylglycerol-serine O-phosphatidyltransferase (EC 2.7.8.8), no gene assigned.
- L-Serine + CDP-1,2-diisopentadecanoylglycerol -> CMP + H+ + Diisopentadecanoylphosphatidylserine in the cytosol. isopentadecanoyl-CDPdiacylglycerol-serine O-phosphatidyltransferase (EC 2.7.8.8), no gene assigned.
- L-Serine + CDP-1,2-dianteisopentadecanoylglycerol -> CMP + H+ + Dianteisopentadecanoylphosphatidylserine in the cytosol. anteisopentadecanoyl-CDPdiacylglycerol-serine O-phosphatidyltransferase (EC 2.7.8.8), no gene assigned.
- L-Serine + CDP-1,2-diisohexadecanoylglycerol -> CMP + H+ + Diisohexadecanoylphosphatidylserine in the cytosol. isohexadecanoyl-CDPdiacylglycerol-serine O-phosphatidyltransferase (EC 2.7.8.8), no gene assigned.
- H2O + Glycerophosphoglycerol -> Glycerol-3-phosphate + Glycerol in the cytosol. Glycerophosphodiester phosphodiesterase (Glycerophosphoglycerol) (EC 3.1.4.46), no gene assigned.
- ATP + L-Lysine + H+ + tRNA(Lys) -> PPi + AMP + L-Lysine-tRNA (Lys) in the cytosol. Lysyl-tRNA synthetase (EC 6.1.1.6), no gene assigned.
- H2O + two disacharide linked murein units, pentapeptide crosslinked tetrapeptide (A2pm->D-ala) (middle of chain) <-> D-Alanine + two disacharide linked murein units, tetrapeptide corsslinked tetrapeptide (A2pm->D-ala) (middle of chain) in the cytosol. murein D,D-carboxypeptidase (murein5px4p) (periplasm) (EC 3.4.16.4), no gene assigned.
- three linked disacharide pentapeptide murein units (uncrosslinked, middle of chain) <-> 2 D-Alanine + three disacharide linked murein units (pentapeptide crosslinked tetrapeptide (A2pm->D-ala) tetrapeptide corsslinked tetrapeptide (A2pm->D-ala)) (middle of chain) in the cytosol. murein crosslinking transpeptidase 1A:(A2pm->D-ala) (periplasm), no gene assigned.
- H2O + three disacharide linked murein units (pentapeptide crosslinked tetrapeptide (A2pm->D-ala) tetrapeptide corsslinked tetrapeptide (A2pm->D-ala)) (middle of chain) <-> D-Alanine + three disacharide linked murein units (tetrapeptide crosslinked tetrapeptide (A2pm->D-ala) & tetrapeptide corsslinked tetrapeptide (A2pm->D-ala)) (middle of chain) in the cytosol. murein D,D-carboxypeptidase (murein5px4px4p) (periplasm) (EC 3.4.16.4), no gene assigned.
- H2O + two linked disacharide pentapeptide murein units (uncrosslinked, middle of chain) <-> D-Alanine + two linked disacharide pentapeptide and tetrapeptide murein units (uncrosslinked, middle of chain) in the cytosol. murein D,D-carboxypeptidase (murein5p5p) (periplasm) (EC 3.4.16.4), no gene assigned.
- H2O + two linked disacharide pentapeptide and tetrapeptide murein units (uncrosslinked, middle of chain) <-> D-Alanine + two linked disacharide tetrapeptide murein units (uncrosslinked, middle of chain) in the cytosol. murein D,D-carboxypeptidase (murein5p4p) (periplasm) (EC 3.4.16.4), no gene assigned.
- H2O + two linked disacharide pentapeptide and tripeptide murein units (uncrosslinked, middle of chain) <-> D-Alanine + two linked disacharide tetrapeptide and tripeptide murein units (uncrosslinked, middle of chain) in the cytosol. murein D,D-carboxypeptidase (murein5p3p) (periplasm) (EC 3.4.16.4), no gene assigned.
- H2O + two disacharide linked murein units, tripeptide crosslinked tetrapeptide (A2pm->D-ala) (middle of chain) <-> two linked disacharide tetrapeptide and tripeptide murein units (uncrosslinked, middle of chain) in the cytosol. murein D,D-endopeptidase (murein3px4p) (periplasm), no gene assigned.
- H2O + two disacharide linked murein units, pentapeptide crosslinked tetrapeptide (A2pm->D-ala) (middle of chain) <-> two linked disacharide pentapeptide and tetrapeptide murein units (uncrosslinked, middle of chain) in the cytosol. murein D,D-endopeptidase (murein5px4p) (periplasm), no gene assigned.
- H2O + dIMP -> Phosphate + H+ + Deoxyinosine in the cytosol. 5'-nucleotidase (dIMP) (EC 3.1.3.5), no gene assigned.
- H2O + UDP-N-acetylglucosamine -> UMP + N-Acetyl-D-glucosamine1-phosphate in the cytosol. UDP-N-acetyl-D-glucosamine pyrophosphohydrolase (periplasm) (EC 3.6.1.45), no gene assigned.
- H2O + N-Acetyl-D-glucosamine1-phosphate -> Phosphate + H+ + N-Acetyl-D-glucosamine in the cytosol. N-acetyl-D-glucosamine 1-phosphatase (periplasm) (EC 3.1.3.10), no gene assigned.
- UTP + N-Acetyl-D-glucosamine1-phosphate <-> PPi + UDP-N-acetyl-D-galactosamine in the cytosol. UDP-N-acetylglucosamine diphosphorylase (EC 2.7.7.23), no gene assigned.
- H2O + UDP-N-acetyl-D-galactosamine -> UMP + N-Acetyl-D-galactosamine 1-phosphate in the cytosol. UDP-N-acetyl-D-galactosamine pyrophosphohydrolase (periplasm) (EC 3.6.1.45), no gene assigned.
- H2O + N-Acetyl-D-galactosamine 1-phosphate -> Phosphate + H+ + N-Acetyl-D-chondrosamine in the cytosol. N-acetyl-D-galactosamine 1-phosphatase (periplasm) (EC 3.1.3.10), no gene assigned.
- H2O + UDP-galactose -> UMP + D-Galactose 1-phosphate in the cytosol. UDPgalactose pyrophosphohydrolase (EC 3.6.1.45), no gene assigned.
- H2O + D-Galactose 1-phosphate -> Phosphate + H+ + Galactose in the cytosol. D-galactose 1-phosphatase (EC 3.1.3.10), no gene assigned.
- H2O + UDPglucuronate -> UMP + D-Glucuronate 1-phosphate in the cytosol. UDP-D-glucuronate pyrophosphohydrolase (periplasm) (EC 3.6.1.45), no gene assigned.
- Amylose <-> Glycogen in the cytosol. 1,4-alpha-glucan branching enzyme (EC 2.4.1.18), no gene assigned.
- Phosphate + H+ + Glycogen <-> Glucose-1-phosphate + glycogen(n-1) in the cytosol. cpd00155 phosphorylase (EC 2.4.1.1), no gene assigned.
- Phosphate + H+ + branching glycogen <-> Glucose-1-phosphate + glycogen(n-1)branch in the cytosol. glycogen phosphorylase (EC 2.4.1.1), no gene assigned.
- UDP-glucose + glycogen(n-1) <-> UDP + Glycogen in the cytosol. glycogen synthase (UDPGlc) (EC 2.4.1.11), no gene assigned.
- Glycogen <-> branching glycogen in the cytosol. 1,4-alpha-glucan branching enzyme (glycogen -> bglycogen) (EC 2.4.1.18), no gene assigned.
- ATP + CoA + H+ + hexacosanoate -> PPi + AMP + Hexacosanoyl-CoA in the cytosol. fatty-acid--CoA ligase (n-C26:0), peroxisomal (EC 6.2.1.3), no gene assigned.
- ATP + CoA + H+ + tetracosanoate -> PPi + AMP + Lignoceroyl-CoA in the cytosol. fatty-acid--CoA ligase (n-C24:0), peroxisomal (EC 6.2.1.3), no gene assigned.
- ATP + CoA + H+ + octadecynoate -> PPi + AMP + Octadecynoyl-CoA in the cytosol. fatty-acid--CoA ligase (octadecynoate) (EC 6.2.1.3), no gene assigned.
- H2O + trans-Hexacos-2-enoyl-CoA <-> (S)-3-Hydroxyhexacosyl-CoA in the cytosol. 3-hydroxyacyl-CoA dehydratase (3-hydroxyhexacosyl-CoA), peroxisomal (EC 4.2.1.17), no gene assigned.
- S + Dethiobiotin -> 2 H+ + BIOT in the cytosol. biotin synthase (EC 2.8.1.6), no gene assigned.
- S-Adenosyl-L-methionine + Cytosine -> S-Adenosyl-homocysteine + H+ + 5-Methylcytosine in the cytosol. cytosine 5-methyltransferase (EC 2.1.1.37), no gene assigned.
- Starch <-> Dextrin in the cytosol. alpha-amylase (EC 3.2.1.1), no gene assigned.
- ATP + CoA + Fatty acid (Iso-C16:1) -> PPi + AMP + Iso-C16:1 CoA in the cytosol. fatty-acid--CoA ligase (Iso-C16:1) (EC 6.2.1.3), no gene assigned.
- ATP + CoA + Fatty acid (Anteiso-C17:1) -> PPi + AMP + Anteiso-C17:1 CoA in the cytosol. fatty-acid--CoA ligase (anteiso-C17:1) (EC 6.2.1.3), no gene assigned.
- ATP + CoA + Fatty acid (Iso-C17:1) -> PPi + AMP + Iso-C17:1 CoA in the cytosol. fatty-acid--CoA ligase (Iso-C17:1) (EC 6.2.1.3), no gene assigned.
- H2O + CMP + H+ -> NH3 + UMP in the cytosol. dCMP deaminase (CMP) (EC 3.5.4.12), no gene assigned.
- NAD + TTP -> NADP + dTDP in the cytosol. NAD kinase (dTTP) (EC 2.7.1.23), no gene assigned.
- Pyruvate + TTP <-> Phosphoenolpyruvate + dTDP in the cytosol. rxn90005 (EC 2.7.1.40), no gene assigned.
- H2O + ATP + Cbl <-> Phosphate + PPi + Calomide in the cytosol. cob(I)alamin adenosyltransferase (EC 2.5.1.17), no gene assigned.
- CO2 + Diisoheptadecanoylphosphatidylethanolamine -> 2 H+ + Diisoheptadecanoylphosphatidylserine in the cytosol. isoheptadecanoyl-phosphatidylserine decarboxylase (EC 4.1.1.65), no gene assigned.
- CO2 + Dianteisoheptadecanoylphosphatidylethanolamine -> 2 H+ + Dianteisoheptadecanoylphosphatidylserine in the cytosol. anteisoheptadecanoyl-phosphatidylserine decarboxylase (EC 4.1.1.65), no gene assigned.
- CO2 + Diisotetradecanoylphosphatidylethanolamine -> 2 H+ + Diisotetradecanoylphosphatidylserine in the cytosol. isotetradecanoyl-phosphatidylserine decarboxylase (EC 4.1.1.65), no gene assigned.
- CO2 + Diisopentadecanoylphosphatidylethanolamine -> 2 H+ + Diisopentadecanoylphosphatidylserine in the cytosol. isopentadecanoyl-phosphatidylserine decarboxylase (EC 4.1.1.65), no gene assigned.
- CO2 + Dianteisopentadecanoylphosphatidylethanolamine -> 2 H+ + Dianteisopentadecanoylphosphatidylserine in the cytosol. anteisopentadecanoyl-phosphatidylserine decarboxylase (EC 4.1.1.65), no gene assigned.
- CO2 + Diisohexadecanoylphosphatidylethanolamine -> 2 H+ + Diisohexadecanoylphosphatidylserine in the cytosol. isohexadecanoyl-phosphatidylserine decarboxylase (EC 4.1.1.65), no gene assigned.
- ATP + 1,2-Diisoheptadecanoyl-sn-glycerol -> ADP + 1,2-diisoheptadecanoyl-sn-glycerol 3-phosphate in the cytosol. isoheptadecanoyl-Diacylglycerol kinase (EC 2.7.1.107), no gene assigned.
- ATP + 1,2-Dianteisoheptadecanoyl-sn-glycerol -> ADP + 1,2-dianteisoheptadecanoyl-sn-glycerol 3-phosphate in the cytosol. anteisoheptadecanoyl-Diacylglycerol kinase (EC 2.7.1.107), no gene assigned.
- ATP + 1,2-Diisotetradecanoyl-sn-glycerol -> ADP + 1,2-diisotetradecanoyl-sn-glycerol 3-phosphate in the cytosol. isotetradecanoyl-Diacylglycerol kinase (EC 2.7.1.107), no gene assigned.
- ATP + 1,2-Diisopentadecanoyl-sn-glycerol -> ADP + 1,2-diisopentadecanoyl-sn-glycerol 3-phosphate in the cytosol. isopentadecanoyl-Diacylglycerol kinase (EC 2.7.1.107), no gene assigned.
- ATP + 1,2-Dianteisopentadecanoyl-sn-glycerol -> ADP + 1,2-dianteisopentadecanoyl-sn-glycerol 3-phosphate in the cytosol. anteisopentadecanoyl-Diacylglycerol kinase (EC 2.7.1.107), no gene assigned.
- ATP + 1,2-Diisohexadecanoyl-sn-glycerol -> ADP + 1,2-diisohexadecanoyl-sn-glycerol 3-phosphate in the cytosol. isohexadecanoyl-Diacylglycerol kinase (EC 2.7.1.107), no gene assigned.
- ATP + CoA + H+ + fa1 -> PPi + AMP + Iso-C14:0 CoA in the cytosol. fatty-acid--CoA ligase (Iso-C14:0) (EC 6.2.1.3), no gene assigned.
- ATP + CoA + H+ + fa4 -> PPi + AMP + Anteiso-C15:0 CoA in the cytosol. fatty-acid--CoA ligase (anteiso-C15:0) (EC 6.2.1.3), no gene assigned.
- ATP + CoA + H+ + fa3 -> PPi + AMP + Iso-C15:0 CoA in the cytosol. fatty-acid--CoA ligase (Iso-C15:0) (EC 6.2.1.3), no gene assigned.
- ATP + CoA + H+ + fa6 -> PPi + AMP + Iso-C16:0 CoA in the cytosol. fatty-acid--CoA ligase (Iso-C16:0) (EC 6.2.1.3), no gene assigned.
- ATP + CoA + H+ + fa12 -> PPi + AMP + Anteiso-C17:0 CoA in the cytosol. fatty-acid--CoA ligase (anteiso-C17:0) (EC 6.2.1.3), no gene assigned.
- ATP + CoA + H+ + fa11 -> PPi + AMP + Iso-C17:0 CoA in the cytosol. fatty-acid--CoA ligase (Iso-C17:0) (EC 6.2.1.3), no gene assigned.
- Protoporphyrin + Iron(II) mycobactin T <-> Heme + 2 H+ + mycobactin T in the cytosol. Ferrochelatase, no gene assigned.
- Fe2+ + Protoporphyrin <-> Heme + 2 H+ in the cytosol. ferrochelatase, no gene assigned.
- Iron(II) mycobactin T <-> Fe2+ + mycobactin T in the cytosol. Mycobactin Fe transfer, no gene assigned.
- S-Adenosyl-L-methionine + tRNA guanine -> S-Adenosyl-homocysteine + H+ + tRNA containing 2'-O-methylguanosine in the cytosol. S-Adenosyl-L-methionine:tRNA (guanosine-2'-O-)-methyltransferase (EC 2.1.1.34), no gene assigned.
- H2O + Gly-Cys -> Glycine + L-Cysteine in the cytosol. Gly-Cys aminopeptidase (EC 3.4.11.2), no gene assigned.
- ATP + L-Tyrosine + L-Cysteine + 1-deoxy-D-xylulose5-phosphate -> H2O + CO2 + PPi + AMP + L-Alanine + 4-Methyl-5--2-phosphoethyl-thiazole + 4-Hydroxy-benzylalcohol in the cytosol. thiazole phosphate synthesis, no gene assigned.
- Pyruvate + L-2,4-Diaminobutyrate <-> L-Alanine + L-Aspartate4-semialdehyde in the cytosol. L-2,4-Diaminobutanoate:pyruvate aminotransferase (EC 2.6.1.46), no gene assigned.
- CTP + L-Cysteine + 4-phosphopantothenate -> Phosphate + H+ + CDP + (R)-4'-Phosphopantothenoyl-L-cysteine in the cytosol. phosphopantothenate-cysteine ligase (EC 6.3.2.5), no gene assigned.
- H2O + Gly-Leu -> Glycine + L-Leucine in the cytosol. Gly-Leu aminopeptidase (EC 3.4.11.2), no gene assigned.
- H2O + Gly-Phe -> Glycine + L-Phenylalanine in the cytosol. Gly-Phe aminopeptidase (EC 3.4.11.2), no gene assigned.
- H2O + Gly-Tyr -> Glycine + L-Tyrosine in the cytosol. Gly-Try aminopeptidase (EC 3.4.11.2), no gene assigned.
- NADP + Precorrin 2 <-> NADPH + H+ + Sirohydrochlorin in the cytosol. sirohydrochlorin dehydrogenase, no gene assigned.
- Fe2+ + Sirohydrochlorin <-> 2 H+ + Siroheme in the cytosol. sirohydrochlorin ferrochelatase, no gene assigned.
- H2O + Crotonyl-CoA <-> 3-Hydroxybutyryl-CoA in the cytosol. 3-Hydroxybutyryl-CoA-hydratase, no gene assigned.
- NAD + 3-Hydroxybutyryl-CoA <-> NADH + H+ + Acetoacetyl-CoA in the cytosol. 3-Hydroxybutyryl-CoA-reductase, no gene assigned.
- NADP + H+ + ferrodoxin (reduced form 4:2) <-> NADPH + ferrodoxin (oxidized form 4:2) in the cytosol. ferredoxin-NADP reductase (EC 1.18.1.2), no gene assigned.
- FAD + L-Aspartate + Glycerone-phosphate -> 2 H2O + Phosphate + H+ + FADH2 + Quinolinate in the cytosol. L-aspartate oxidase, no gene assigned.
- 4-Aminobutanal + 1,3-Propanediamine + FADH2 -> H2O + FAD + Spermidine in the cytosol. Spermidine dehydrogenase, no gene assigned.
- 2 Undecaprenyl-diphospho-N-acetylmuramoyl--N-acetylglucosamine-L-ala-D-glu-meso-2-6-diaminopimeloyl-D-ala-D-ala -> 2 H+ + 2 Bactoprenyl diphosphate + two linked disacharide pentapeptide murein units (uncrosslinked, middle of chain) in the cytosol. Peptidoglycan subunit synthesis, no gene assigned.
- Undecaprenyl-diphospho-N-acetylmuramoyl--N-acetylglucosamine-L-ala-D-glu-meso-2-6-diaminopimeloyl-D-ala-D-ala + two linked disacharide pentapeptide murein units (uncrosslinked, middle of chain) <-> Bactoprenyl diphosphate + three linked disacharide pentapeptide murein units (uncrosslinked, middle of chain) in the cytosol. murein polymerizing transglycosylase 2 (three linked units), no gene assigned.
- two linked disacharide pentapeptide murein units (uncrosslinked, middle of chain) <-> Ala-Ala + two disacharide linked murein units, pentapeptide corsslinked tripeptide (A2pm->A2pm) (middle of chain) in the cytosol. murein crosslinking transpeptidase 1B:(A2pm->A2pm) (periplasm), no gene assigned.
- H2O + two disacharide linked murein units, pentapeptide corsslinked tripeptide (A2pm->A2pm) (middle of chain) <-> Ala-Ala + two disacharide linked murein units, tripeptide crosslinked tripeptide (A2pm->A2pm) (middle of chain) in the cytosol. murein L,D-carboxypeptidase (murein5px3p) (periplasm) (EC 3.4.17.13), no gene assigned.
- H2O + two disacharide linked murein units, tripeptide crosslinked tripeptide (A2pm->A2pm) (middle of chain) <-> two linked disacharide tripeptide murein units (uncrosslinked, middle of chain) in the cytosol. murein L,D-endopeptidase (murein3px3p) (periplasm), no gene assigned.
- H2O + two disacharide linked murein units, pentapeptide corsslinked tripeptide (A2pm->A2pm) (middle of chain) <-> two linked disacharide pentapeptide and tripeptide murein units (uncrosslinked, middle of chain) in the cytosol. murein L,D-endopeptidase (murein5px3p) (periplasm), no gene assigned.
- ATP + N-Acetyl-D-hexosamine <-> ADP + N-Acetyl-alpha-D-hexosamine 1-phosphate in the cytosol. ATP:N-acetyl-D-hexosamine 1-phosphotransferase (EC 2.7.1.162), no gene assigned.
- NADH + H+ + Oxidized glutathione -> NAD + 2 GSH in the cytosol. glutathione:NAD+ oxidoreductase (EC 1.8.1.7), no gene assigned.
- 2 GSH + 2 H+ + Arsenate <-> H2O + Oxidized glutathione + Arsenite in the cytosol. arsenate reductase (EC 1.20.4.1), no gene assigned.
- H2O2 + Methanol -> 2 H2O + Formaldehyde in the cytosol. Hydorogen-peroxide:hydrogen-peroxide oxidoreductase (EC 1.11.1.6, 1.11.1.7), no gene assigned.
- TPP + ALCTT <-> Pyruvate + 2-Hydroxyethyl-ThPP in the cytosol. 2-Acetolactate pyruvate-lyase (carboxylating) (EC 2.2.1.6), no gene assigned.
- CoA + Pyruvate + Oxidizedferredoxin -> CO2 + Acetyl-CoA + H+ + Reducedferredoxin in the cytosol. rxn05938 (EC 1.2.7.1), no gene assigned.
- NADP + H+ + Reducedferredoxin <-> NADPH + Oxidizedferredoxin in the cytosol. Ferredoxin:NADP+ oxidoreductase (EC 1.18.1.2), no gene assigned.
- 2 Oxidizedferredoxin + H2 -> 2 H+ + 2 Reducedferredoxin in the cytosol. Reduced ferredoxin:H+ oxidoreductase (EC 1.12.7.2), no gene assigned.
- CO2 + H+ + Succinyl-CoA + Reducedferredoxin <-> CoA + 2-Oxoglutarate + Oxidizedferredoxin in the cytosol. 2-oxoglutarate synthase (rev) (EC 1.2.7.3), no gene assigned.
- 2-Oxoglutarate + 4-Hydroxy-L-glutamate <-> L-Glutamate + 4-Hydroxy-2-oxoglutarate in the cytosol. 4-Hydroxy-L-glutamate:2-oxoglutarate aminotransferase (EC 2.6.1.23, 2.6.1.1), no gene assigned.
- NADH + 2-Oxoglutarate + H+ -> NAD + 2-Hydroxyglutarate in the cytosol. rxn11732 (EC 1.1.1.95), no gene assigned.
- CoA + 2-Oxobutyrate + Oxidizedferredoxin <-> CO2 + H+ + Propionyl-CoA + Reducedferredoxin in the cytosol. 2-oxobutanoate:ferredoxin 2-oxidoreductase (CoA-propionylating) (EC 1.2.7.1, 1.2.7.2), no gene assigned.
- 2-Oxobutyrate + 2-Hydroxyethyl-ThPP -> TPP + 2-Aceto-2-hydroxybutanoate in the cytosol. (S)-2-Aceto-2-hydroxybutanoate pyruvate-lyase (carboxylating) (EC 2.2.1.6), no gene assigned.
- S-Adenosyl-L-methionine + Protein glutamate -> S-Adenosyl-homocysteine + Protein glutamate methyl ester in the cytosol. S-Adenosyl-L-methionine:protein-L-glutamate O-methyltransferase (EC 2.1.1.80), no gene assigned.
- H2O + Protein glutamate methyl ester <-> H+ + Methanol + Protein glutamate in the cytosol. Protein-L-glutamate-O4-methyl-ester acylhydrolase (EC 3.1.1.61), no gene assigned.
- trdrd + Ribonucleoside diphosphate -> H2O + 2'-Deoxyribonucleoside diphosphate + trdox in the cytosol. 2'-Deoxyribonucleoside diphosphate:oxidized-thioredoxin (EC 1.17.4.1), no gene assigned.
- H2O + trdox + Peptide-L-methionine <-> trdrd + Peptide-L-methionine (R)-S-oxide in the cytosol. peptide-methionine:thioredoxin-disulfide S-oxidoreductase (EC 1.8.4.12), no gene assigned.
- Ribonucleoside triphosphate + trdrd -> H2O + 2'-Deoxyribonucleoside triphosphate + trdox in the cytosol. 2'-Deoxyribonucleoside triphosphate:oxydized-thioredoxin (EC 1.17.4.2), no gene assigned.
- NADPH + H+ + flavodoxin (oxidized) <-> NADP + flavodoxin (reduced) in the cytosol. flavodoxin reductase (NADPH) (EC 1.18.1.2), no gene assigned.
- ATP + flavodoxin (reduced) <-> H2O + dATP + flavodoxin (oxidized) in the cytosol. ribonucleoside-triphosphate reductase (ATP) (flavodoxin), no gene assigned.
- GTP + flavodoxin (reduced) <-> H2O + dGTP + flavodoxin (oxidized) in the cytosol. ribonucleoside-triphosphate reductase (GTP) (flavodoxin), no gene assigned.
- CTP + flavodoxin (reduced) <-> H2O + dCTP + flavodoxin (oxidized) in the cytosol. ribonucleoside-triphosphate reductase (CTP) (flavodoxin), no gene assigned.
- UTP + flavodoxin (reduced) <-> H2O + dUTP + flavodoxin (oxidized) in the cytosol. ribonucleoside-triphosphate reductase (UTP) (flavodoxin), no gene assigned.
- H2O + coenzyme F390 (guanosine) <-> H+ + GMP + coenzyme ferredoxin 420-2 (oxidized) in the cytosol. coenzyme F390 hydrolase (GTP), no gene assigned.
- GTP + coenzyme ferredoxin 420-2 (oxidized) <-> PPi + coenzyme F390 (guanosine) in the cytosol. coenzyme F390 synthetase (GTP), no gene assigned.
- CoA + p-hydroxyphenylpyruvate + 2 ferredoxin (oxidized) 2[4Fe-4S] <-> CO2 + H+ + 4-Hydroxyphenylacetyl-CoA + 2 ferredoxin (reduced) 2[4Fe-4S] in the cytosol. indolepyruvate ferredoxin oxidoreductase (hydroxyphenylpyvurate), no gene assigned.
- ferredoxin (reduced) 2[4Fe-4S] <-> ferredoxin (oxidized) 2[4Fe-4S] in the cytosol. Ech Hydrogenase, no gene assigned.
- trans-3-C18-CoA <-> trans-2-C18-CoA in the cytosol. Delta(3,5)-Delta(2,4)-dienoyl-CoA isomerase, no gene assigned.
- NADPH + H+ + trans-2-C18-CoA <-> NADP + octadecanoyl-CoA in the cytosol. Enoyl reductase TSC13, no gene assigned.
- O2 + 2 H+ + octadecanoyl-CoA <-> 2 H2O + octadecanoyl-9-ene-CoA in the cytosol. Acyl-CoA desaturase 1, no gene assigned.
- O2 + octadecanoyl-9-ene-CoA <-> H2O2 + trans-2-C181-CoA in the cytosol. Acyl-coenzyme A oxidase, no gene assigned.
- NADPH + H+ + trans-2-C181-CoA <-> NADP + trans-3-C18-CoA in the cytosol. Peroxisomal 2,4-dienoyl-CoA reductase SPS19, no gene assigned.